xanthine and xanthosine salvage in an organism or community that the file does not name
Subsystem of DF (cumbof/muODE), a genome-scale metabolic model of an organism or community that the file does not name. It holds 13 reactions and 3 genes.

reaction | equation | compartment | EC | gene rule | PMID
rxn01138_c0: Adenosine:phosphate alpha-D-ribosyltransferase | Phosphate + Adenosine ⇌ Adenine + Ribose 1-phosphate | cytosol | 2.4.2.1 | CP102279_1_1710 | -
rxn01859_c0: Deoxyadenosine:orthophosphate ribosyltransferase | Phosphate + Deoxyadenosine ⇌ Adenine + deoxyribose-1-phosphate | cytosol | 2.4.2.1 | CP102279_1_1710 | -
rxn01446_c0: Deoxyguanosine:orthophosphate ribosyltransferase | Phosphate + Deoxyguanosine ⇌ Guanine + deoxyribose-1-phosphate | cytosol | 2.4.2.1 | CP102279_1_1710 | -
rxn00915_c0: GMP:diphosphate 5-phospho-alpha-D-ribosyltransferase | PRPP + Guanine → PPi + H+ + GMP | cytosol | 2.4.2.7 | CP102279_1_1195 | -
rxn01548_c0: guanosine:phosphate alpha-D-ribosyltransferase | Phosphate + Guanosine ⇌ Ribose 1-phosphate + Guanine | cytosol | 2.4.2.1 | CP102279_1_1710 | -
rxn01358_c0: inosine:phosphate alpha-D-ribosyltransferase | Phosphate + Inosine ⇌ Ribose 1-phosphate + HYXN | cytosol | 2.4.2.1 | CP102279_1_1710 | -
rxn01985_c0: Deoxyinosine:orthophosphate ribosyltransferase | Phosphate + Deoxyinosine ⇌ HYXN + deoxyribose-1-phosphate | cytosol | 2.4.2.1 | CP102279_1_1710 | -
rxn01799_c0: deoxyuridine:orthophosphate 2-deoxy-D-ribosyltransferase | Phosphate + Deoxyuridine ⇌ Uracil + deoxyribose-1-phosphate | cytosol | 2.4.2.3, 2.4.2.2 | CP102279_1_1710 | -
rxn01684_c0: purine-nucleoside:phosphate ribosyltransferase | Phosphate + Nebularine ⇌ Ribose 1-phosphate + Purine | cytosol | 2.4.2.1 | CP102279_1_1710 | -
rxn01646_c0: N-Ribosylnicotinamide:orthophosphate ribosyltransferase | Phosphate + N-Ribosylnicotinamide → H+ + Ribose 1-phosphate + Nicotinamide | cytosol | 2.4.2.1 | CP102279_1_1710 | -
rxn01647_c0: Nicotinate D-ribonucleoside:orthophosphate ribosyltransferase | Phosphate + Nicotinate D-ribonucleoside → H+ + Ribose 1-phosphate + Niacin | cytosol | 2.4.2.1 | CP102279_1_1710 | -
rxn01649_c0: Xanthosine:orthophosphate ribosyltransferase | Phosphate + Xanthosine → Ribose 1-phosphate + XAN | cytosol | 2.4.2.1 | CP102279_1_1710 | -
rxn01544_c0: XMP:pyrophosphate phosphoribosyltransferase | PRPP + XAN → PPi + H+ + XMP | cytosol | 2.4.2.22 | CP102279_1_2276 | -

Genes: CP102279_1_1195, CP102279_1_1710, CP102279_1_2276